# DNA replication - Brevundimonas sp. SGAir0440
KEGG pathway brev03030
Organism: Brevundimonas sp. SGAir0440 (Prokaryotes > Bacteria > Alphaproteobacteria > Brevundimonas)
Derived from the reference map by orthology, which does not show that the pathway is active here.
Class: Genetic Information Processing > Replication and repair

A complex network of interacting proteins and enzymes is required for DNA replication. Generally, DNA replication follows a multistep enzymatic pathway. At the DNA replication fork, a DNA helicase (DnaB or MCM complex) precedes the DNA synthetic machinery and unwinds the duplex parental DNA in cooperation with the SSB or RPA. On the leading strand, replication occurs continuously in a 5 to 3 direction, whereas on the lagging strand, DNA replication occurs discontinuously by synthesis and joining of short Okazaki fragments. In prokaryotes, the leading strand replication apparatus consists of a DNA polymerase (pol III core), a sliding clamp (beta), and a clamp loader (gamma delta complex). The DNA primase (DnaG) is needed to form RNA primers. Normally, during replication of the lagging-strand DNA template, an RNA primer is removed either by an RNase H or by the 5 to 3 exonuclease activity of DNA pol I, and the DNA ligase joins the Okazaki fragments. In eukaryotes, three DNA polymerases (alpha, delta, and epsilon) have been identified. DNA primase forms a permanent complex with DNA polymerase alpha. PCNA and RFC function as a clamp and a clamp loader. FEN 1 and RNase H1 remove the RNA from the Okazaki fragments and DNA ligase I joins the DNA.

## Genes
- dnaQ (E7T10_01680): DNA polymerase III subunit epsilon [K02342; EC 2.7.7.7]
- dnaE (E7T10_09235): DNA polymerase III subunit alpha [K02337; EC 2.7.7.7]
- E7T10_00260: DNA polymerase III subunit gamma/tau [K02343; EC 2.7.7.7]
- E7T10_10315: DNA polymerase III subunit delta' [K02341; EC 2.7.7.7]
- E7T10_01600: DNA polymerase III subunit delta [K02340; EC 2.7.7.7]
- E7T10_08795: DNA polymerase III subunit chi [K02339; EC 2.7.7.7]
- E7T10_00010: DNA polymerase III subunit beta [K02338; EC 2.7.7.7]
- E7T10_11525: replicative DNA helicase [K02314; EC 5.6.2.3]
- E7T10_05150: DNA primase [K02316; EC 2.7.7.101]
- ssb (E7T10_12525): single-stranded DNA-binding protein [K03111]
- rnhA (E7T10_09725): ribonuclease HI [K03469; EC 3.1.26.4]
- E7T10_06285: ribonuclease HII [K03470; EC 3.1.26.4]
- polA (E7T10_01485): DNA polymerase I [K02335; EC 2.7.7.7]
- ligA (E7T10_08630): NAD-dependent DNA ligase LigA [K01972; EC 6.5.1.2]
